# Metabolic pathways - Thiomicrorhabdus lithotrophica (part 6 of 6)
KEGG pathway tlh01100
Organism: Thiomicrorhabdus lithotrophica (Prokaryotes > Bacteria > other Gammaproteobacteria > Thiomicrorhabdus)
Genes are placed on KEGG's reference pathway by orthology. The organism may not use every step.

Further reactions
* UDP-N-acetylmuramoyl-L-alanyl-gamma-D-glutamyl-meso-2,6-diaminopimelate <=> UDP-N-acetylmuramoyl-L-alanyl-D-glutamyl-6-carboxy-L-lysyl-D-alanyl-D-alanine. ATP + UDP-N-acetylmuramoyl-L-alanyl-gamma-D-glutamyl-meso-2,6-diaminopimelate + D-Alanyl-D-alanine <=> ADP + Orthophosphate + UDP-N-acetylmuramoyl-L-alanyl-D-glutamyl-6-carboxy-L-lysyl-D-alanyl-D-alanine (R04617, EC 6.3.2.10). Catalysed by UDP-N-acetylmuramoyl-tripeptide--D-alanyl-D-alanine ligase: NR989_08485.
* UDP-N-acetylmuramoyl-L-alanyl-D-glutamyl-6-carboxy-L-lysyl-D-alanyl-D-alanine <=> Undecaprenyl-diphospho-N-acetylmuramoyl-L-alanyl-D-glutamyl-meso-2,6-diaminopimeloyl-D-alanyl-D-alanine. UDP-N-acetylmuramoyl-L-alanyl-D-glutamyl-6-carboxy-L-lysyl-D-alanyl-D-alanine + di-trans,poly-cis-Undecaprenyl phosphate <=> UMP + Undecaprenyl-diphospho-N-acetylmuramoyl-L-alanyl-D-glutamyl-meso-2,6-diaminopimeloyl-D-alanyl-D-alanine (R05630, EC 2.7.8.13). Catalysed by phospho-N-acetylmuramoyl-pentapeptide-transferase: mraY (NR989_08480).
* Undecaprenyl-diphospho-N-acetylmuramoyl-L-alanyl-D-glutamyl-meso-2,6-diaminopimeloyl-D-alanyl-D-alanine <=> Undecaprenyl-diphospho-N-acetylmuramoyl-(N-acetylglucosamine)-L-alanyl-D-glutamyl-meso-2,6-diaminopimeloyl-D-alanyl-D-alanine. Undecaprenyl-diphospho-N-acetylmuramoyl-L-alanyl-D-glutamyl-meso-2,6-diaminopimeloyl-D-alanyl-D-alanine + UDP-N-acetyl-alpha-D-glucosamine <=> Undecaprenyl-diphospho-N-acetylmuramoyl-(N-acetylglucosamine)-L-alanyl-D-glutamyl-meso-2,6-diaminopimeloyl-D-alanyl-D-alanine + UDP (R05032, EC 2.4.1.227). Catalysed by UDP-N-acetylglucosamine--N-acetylmuramyl-(pentapeptide) pyrophosphoryl-undecaprenol N-acetylglucosamine transferase: murG (NR989_08465).
* Sucrose <=> D-Fructose. Sucrose + Amylose <=> D-Fructose + Amylose (R01823, EC 2.4.1.4). Catalysed by amylosucrase: NR989_11130.
* O-Succinyl-L-homoserine <=> L-Homocysteine. O-Succinyl-L-homoserine + Hydrogen sulfide <=> L-Homocysteine + Succinate (R01288, EC 2.5.1.-). Catalysed by O-succinylhomoserine sulfhydrylase: NR989_07755.
* 3-Hydroxyanthranilate <=> Cinnavalininate. 2 3-Hydroxyanthranilate + 4 Oxygen <=> Cinnavalininate + 2 Superoxide + 2 Hydrogen peroxide + 2 H+ (R02670, EC 1.11.1.21). Catalysed by catalase-peroxidase: katG.
* Nicotinate D-ribonucleotide <=> Nicotinate D-ribonucleoside. Nicotinate D-ribonucleotide + H2O <=> Nicotinate D-ribonucleoside + Orthophosphate (R03346, EC 3.1.3.5). Catalysed by 5'/3'-nucleotidase: surE.
* NAD+ <=> NADP+. ATP + NAD+ <=> ADP + NADP+ (R00104, EC 2.7.1.23). Catalysed by NAD+ kinase: NR989_04260.
* dGDP <=> dGTP. dGTP + Pyruvate <=> dGDP + Phosphoenolpyruvate (R01858, EC 2.7.1.40). Catalysed by pyruvate kinase: pyk.
* dGDP <=> dGMP. ATP + dGMP <=> ADP + dGDP (R02090, EC 2.7.4.8). Catalysed by guanylate kinase: gmk.
* dCDP <=> dCMP. ATP + dCMP <=> ADP + dCDP (R01665, EC 2.7.4.25). Catalysed by CMP/dCMP kinase: cmk.
* 2-(alpha-D-Mannosyl)-3-phosphoglycerate <=> 2-O-(alpha-D-Mannosyl)-D-glycerate. 2-(alpha-D-Mannosyl)-3-phosphoglycerate + H2O <=> 2-O-(alpha-D-Mannosyl)-D-glycerate + Orthophosphate (R05790, EC 3.1.3.70). Catalysed by mannosyl-3-phosphoglycerate phosphatase: NR989_11175.
* L-Alanine <=> D-Alanine (R00401, EC 5.1.1.1). Catalysed by alanine racemase: alr (NR989_05620).
* D-Arginine <=> 5-Guanidino-2-oxopentanoate. D-Arginine + 2-Oxo acid <=> 5-Guanidino-2-oxopentanoate + D-Amino acid (R02924, EC 2.6.1.21). Catalysed by D-alanine transaminase: NR989_03135.
* Indole <=> L-Tryptophan. L-Serine + Indole <=> L-Tryptophan + H2O (R00674, EC 4.2.1.20). Catalysed by tryptophan synthase alpha chain: trpA; tryptophan synthase beta chain: trpB.
* Pyridoxal phosphate <=> Pyridoxamine phosphate. Pyridoxamine phosphate + H2O + Oxygen <=> Pyridoxal phosphate + Ammonia + Hydrogen peroxide (R00277, EC 1.4.3.5). Catalysed by pyridoxamine 5'-phosphate oxidase: pdxH.
* D-Glucono-1,5-lactone <=> beta-D-Glucose. beta-D-Glucose + NAD+ <=> D-Glucono-1,5-lactone + NADH + H+ (R01520, EC 1.1.1.47). Catalysed by glucose 1-dehydrogenase: NR989_08460.
* D-Glucono-1,5-lactone <=> beta-D-Glucose. beta-D-Glucose + NADP+ <=> D-Glucono-1,5-lactone + NADPH + H+ (R01521, EC 1.1.1.47). Catalysed by glucose 1-dehydrogenase: NR989_08460.
* Thymine <=> Thymidine. Thymidine + Orthophosphate <=> Thymine + 2-Deoxy-D-ribose 1-phosphate (R01570, EC 2.4.2.2). Catalysed by purine/pyrimidine-nucleoside phosphorylase: NR989_07875.
* dTTP <=> dTMP. dTTP + H2O <=> dTMP + Diphosphate (R11323, EC 3.6.1.-). Catalysed by nucleoside triphosphate pyrophosphatase: NR989_08870.
* dTMP <=> Thymine. dTMP + H2O <=> Thymine + 2-Deoxy-D-ribose 1-phosphate (R12956, EC 3.2.2.10). Catalysed by pyrimidine/purine-5'-nucleotide nucleosidase: ppnN.
* Thymidine <=> dTMP. dTMP + H2O <=> Thymidine + Orthophosphate (R01569, EC 3.1.3.5). Catalysed by 5'/3'-nucleotidase: surE.
* 7,8-Diaminononanoate <=> 8-Amino-7-(carboxyamino)nonanoate. 7,8-Diaminononanoate + CO2 <=> 8-Amino-7-(carboxyamino)nonanoate (R12933, EC 6.3.3.3). Catalysed by dethiobiotin synthetase: bioD.
* Biotin <=> Biotinyl-5'-AMP. ATP + Biotin <=> Diphosphate + Biotinyl-5'-AMP (R01074, EC 6.3.4.15). Catalysed by BirA family transcriptional regulator, biotin operon repressor / biotin---[acetyl-CoA-carboxylase] ligase: NR989_04200.
* Biotinyl-5'-AMP <=> Holo-[carboxylase]. Biotinyl-5'-AMP + Apo-[carboxylase] <=> AMP + Holo-[carboxylase] (R05145, EC 6.3.4.15). Catalysed by BirA family transcriptional regulator, biotin operon repressor / biotin---[acetyl-CoA-carboxylase] ligase: NR989_04200.
* Urea <=> Urea-1-carboxylate. ATP + Urea + HCO3- <=> ADP + Orthophosphate + Urea-1-carboxylate (R00774, EC 6.3.4.6). Catalysed by urea/guanidine carboxylase: uca (NR989_04170).
* Urea-1-carboxylate <=> CO2. Urea-1-carboxylate + H2O <=> 2 CO2 + 2 Ammonia (R00005, EC 3.5.1.54). Catalysed by allophanate hydrolase: atzF (NR989_04165).
* HCO3- <=> CO2. HCO3- + H+ <=> CO2 + H2O (R10092, EC 4.2.1.1). Catalysed by carbonic anhydrase: NR989_07940; carbonic anhydrase: NR989_01515.
* Maltose <=> D-Glucose. Amylose + n D-Glucose <=> n Maltose (R05196, EC 2.4.1.25). Catalysed by 4-alpha-glucanotransferase: malQ.
* 4a-Hydroxytetrahydrobiopterin <=> Dihydrobiopterin. 4a-Hydroxytetrahydrobiopterin <=> Dihydrobiopterin + H2O (R04734, EC 4.2.1.96). Catalysed by 4a-hydroxytetrahydrobiopterin dehydratase: NR989_08150.
* Tetrahydrobiopterin <=> 7,8-Dihydrobiopterin. Tetrahydrobiopterin + NADP+ <=> 7,8-Dihydrobiopterin + NADPH + H+ (R11765, EC 1.5.1.3). Catalysed by dihydrofolate reductase: folA.
* O-Acetyl-L-serine <=> S-Sulfo-L-cysteine. O-Acetyl-L-serine + Thiosulfate <=> S-Sulfo-L-cysteine + Acetate (R03132, EC 2.5.1.144). Catalysed by S-sulfo-L-cysteine synthase (O-acetyl-L-serine-dependent): cysM (NR989_06160).
* Molybdoenzyme molybdenum cofactor <=> Guanylyl molybdenum cofactor. Molybdoenzyme molybdenum cofactor + GTP <=> Guanylyl molybdenum cofactor + Diphosphate (R11581, EC 2.7.7.77). Catalysed by molybdenum cofactor guanylyltransferase: mobA (NR989_01400).
* Propanoate <=> Propanoyl-CoA. ATP + Propanoate + CoA <=> AMP + Diphosphate + Propanoyl-CoA (R00925, EC 6.2.1.1). Catalysed by acetyl-CoA synthetase: acs.
* D-Tagatose 6-phosphate <=> D-Tagatose 1,6-bisphosphate. D-Tagatose 6-phosphate + ATP <=> D-Tagatose 1,6-bisphosphate + ADP (R03236, EC 2.7.1.11). Catalysed by ATP-dependent phosphofructokinase / diphosphate-dependent phosphofructokinase: NR989_07345.
* myo-Inositol 4-phosphate <=> myo-Inositol. myo-Inositol 4-phosphate + H2O <=> myo-Inositol + Orthophosphate (R01186, EC 3.1.3.25). Catalysed by myo-inositol-1(or 4)-monophosphatase: NR989_02880, NR989_08235.
* 3'-Phosphoadenylyl sulfate <=> Adenylyl sulfate. 3'-Phosphoadenylyl sulfate + H2O <=> Adenylyl sulfate + Orthophosphate (R00508, EC 3.1.3.7). Catalysed by 3'(2'), 5'-bisphosphate nucleotidase: NR989_09650.
* sn-Glycerol 3-phosphate <=> Glycerone phosphate. sn-Glycerol 3-phosphate + NAD+ <=> Glycerone phosphate + NADH + H+ (R00842, EC 1.1.1.94). Catalysed by glycerol-3-phosphate dehydrogenase (NAD(P)+): NR989_10480.
* sn-Glycerol 3-phosphate <=> Glycerone phosphate. sn-Glycerol 3-phosphate + NADP+ <=> Glycerone phosphate + NADPH + H+ (R00844, EC 1.1.1.94). Catalysed by glycerol-3-phosphate dehydrogenase (NAD(P)+): NR989_10480.
* sn-Glycerol 3-phosphate <=> 1-Acyl-sn-glycerol 3-phosphate. Acyl phosphate + sn-Glycerol 3-phosphate <=> 1-Acyl-sn-glycerol 3-phosphate + Orthophosphate (R12241, EC 2.3.1.275). Catalysed by acyl phosphate:glycerol-3-phosphate acyltransferase: plsY (NR989_09810).
* 1-Organyl-2-lyso-sn-glycero-3-phosphocholine <=> 1-Radyl-2-acyl-sn-glycero-3-phosphocholine. 1-Radyl-2-acyl-sn-glycero-3-phosphocholine + H2O <=> 1-Organyl-2-lyso-sn-glycero-3-phosphocholine + Carboxylate (R07387, EC 3.1.1.4). Catalysed by phospholipase A1/A2: NR989_09845.
* 1,2-Diacyl-sn-glycerol <=> Phosphatidate. ATP + 1,2-Diacyl-sn-glycerol <=> ADP + Phosphatidate (R02240, EC 2.7.1.107). Catalysed by diacylglycerol kinase (ATP): NR989_08930.
* CDP-diacylglycerol <=> Phosphatidylglycerophosphate. CDP-diacylglycerol + sn-Glycerol 3-phosphate <=> CMP + Phosphatidylglycerophosphate (R01801, EC 2.7.8.5). Catalysed by CDP-diacylglycerol---glycerol-3-phosphate 3-phosphatidyltransferase: pgsA (NR989_05255).
* Phosphatidylglycerophosphate <=> Phosphatidylglycerol. Phosphatidylglycerophosphate + H2O <=> Phosphatidylglycerol + Orthophosphate (R02029, EC 3.1.3.27). Catalysed by phosphatidylglycerophosphatase A: NR989_06795.
* Cardiolipin <=> Phosphatidylglycerol. 2 Phosphatidylglycerol <=> Cardiolipin + Glycerol (R07390, EC 2.7.8.-). Catalysed by cardiolipin synthase A/B: cls (NR989_10505).
* D-Glucose 6-phosphate <=> D-Glucose. ATP + D-Glucose <=> ADP + D-Glucose 6-phosphate (R00299, EC 2.7.1.2). Catalysed by glucokinase: NR989_02400.
* D-Glucose 6-phosphate <=> D-Fructose 6-phosphate (R00771, EC 5.3.1.9). Catalysed by glucose-6-phosphate isomerase: pgi.
* D-Ornithine <=> 5-Amino-2-oxopentanoic acid. D-Ornithine + 2-Oxo acid <=> 5-Amino-2-oxopentanoic acid + D-Amino acid (R02459, EC 2.6.1.21). Catalysed by D-alanine transaminase: NR989_03135.
* Glutathione <=> Cys-Gly. Glutathione + H2O <=> Cys-Gly + L-Glutamate (R00494, EC 3.4.19.13). Catalysed by gamma-glutamyltranspeptidase / glutathione hydrolase: ggt (NR989_08635).
* Cys-Gly <=> Glycine + L-Cysteine. Cys-Gly + H2O <=> L-Cysteine + Glycine (R00899, EC 3.4.11.1, 3.4.11.2). Catalysed by leucyl aminopeptidase: NR989_02615; aminopeptidase N: pepN (NR989_03515).
* Glutathione <=> (5-L-Glutamyl)-L-amino acid. Glutathione + L-Amino acid <=> Cys-Gly + (5-L-Glutamyl)-L-amino acid (R01262, EC 2.3.2.2). Catalysed by gamma-glutamyltranspeptidase / glutathione hydrolase: ggt.
* Glutathione <=> R-S-Glutathione. RX + Glutathione <=> Halide + R-S-Glutathione (R03522, EC 2.5.1.18). Catalysed by glutathione S-transferase: NR989_06180.
* R-S-Glutathione <=> R-S-Cysteinylglycine. R-S-Glutathione + H2O <=> R-S-Cysteinylglycine + L-Glutamate (R03916, EC 2.3.2.2). Catalysed by gamma-glutamyltranspeptidase / glutathione hydrolase: ggt.
* R-S-Cysteinylglycine <=> S-Substituted L-cysteine. R-S-Cysteinylglycine + H2O <=> S-Substituted L-cysteine + Glycine (R04951, EC 3.4.11.1, 3.4.11.2). Catalysed by leucyl aminopeptidase: NR989_02615; aminopeptidase N: pepN.
* Glutathione disulfide <=> Glutathione. 2 Glutathione + NADP+ <=> Glutathione disulfide + NADPH + H+ (R00115, EC 1.8.1.7). Catalysed by glutathione reductase (NADPH): gorA (NR989_00785).
* Peptide <=> L-Proline. Peptide + H2O <=> L-Proline + Peptide (R00135, EC 3.4.11.5). Catalysed by proline iminopeptidase: pip (NR989_01140).
* L-Asparagine <=> L-Aspartate. L-Asparagine + H2O <=> L-Aspartate + Ammonia (R00485, EC 3.5.1.1). Catalysed by L-asparaginase: NR989_05790.
* L-Asparagine <=> L-Aspartate. ATP + L-Aspartate + L-Glutamine + H2O <=> AMP + Diphosphate + L-Asparagine + L-Glutamate (R00578, EC 6.3.5.4). Catalysed by asparagine synthase (glutamine-hydrolysing): NR989_08320.
* ITP <=> IMP. ITP + H2O <=> IMP + Diphosphate (R00720, EC 3.6.1.66). Catalysed by XTP/dITP diphosphohydrolase: rdgB.
* ITP <=> IDP. ATP + IDP <=> ADP + ITP (R00722, EC 2.7.4.6). Catalysed by nucleoside-diphosphate kinase: ndk.
* Sucrose 6'-phosphate <=> UDP-glucose. UDP-glucose + D-Fructose 6-phosphate <=> UDP + Sucrose 6'-phosphate (R00766, EC 2.4.1.14). Catalysed by sucrose-phosphate synthase: NR989_11145.
* Dolichyl phosphate D-mannose <=> GDP-mannose + Dolichyl phosphate. GDP-mannose + Dolichyl phosphate <=> GDP + Dolichyl phosphate D-mannose (R01009, EC 2.4.1.83). Catalysed by dolichol-phosphate mannosyltransferase: NR989_08775.
* ADP-ribose <=> D-Ribose 5-phosphate. ADP-ribose + H2O <=> AMP + D-Ribose 5-phosphate (R01054, EC 3.6.1.13, 3.6.1.-). Catalysed by ADP-ribose diphosphatase: NR989_05625; ADP compounds hydrolase: nudE (NR989_09655).
* O-Acetyl-L-homoserine <=> L-Homocysteine. O-Acetyl-L-homoserine + Hydrogen sulfide <=> L-Homocysteine + Acetate (R01287, EC 2.5.1.49). Catalysed by O-acetylhomoserine (thiol)-lyase: NR989_01610.
* 2-Oxosuccinamate <=> Oxaloacetate. 2-Oxosuccinamate + H2O <=> Oxaloacetate + Ammonia (R00348, EC 3.5.1.3). Catalysed by omega-amidase: NR989_03310.
* Acyl-[acyl-carrier protein] <=> trans-2,3-Dehydroacyl-[acyl-carrier protein]. Acyl-[acyl-carrier protein] + NADP+ <=> trans-2,3-Dehydroacyl-[acyl-carrier protein] + NADPH + H+ (R01404, EC 1.3.1.10). Catalysed by enoyl-[acyl-carrier protein] reductase I: NR989_05490.
* Cob(I)alamin <=> Cobamide coenzyme. ATP + Cob(I)alamin <=> Triphosphate + Cobamide coenzyme (R01492, EC 2.5.1.17). Catalysed by cob(I)alamin adenosyltransferase: cobO.
* Deoxycytidine <=> dCMP. dCMP + H2O <=> Deoxycytidine + Orthophosphate (R01664, EC 3.1.3.5). Catalysed by 5'/3'-nucleotidase: surE.
* Pyridoxal <=> Pyridoxamine. Pyridoxamine + H2O + Oxygen <=> Pyridoxal + Ammonia + Hydrogen peroxide (R01710, EC 1.4.3.5). Catalysed by pyridoxamine 5'-phosphate oxidase: pdxH.
* Pyridoxal <=> Pyridoxine. Pyridoxine + Oxygen <=> Pyridoxal + Hydrogen peroxide (R01711, EC 1.4.3.5). Catalysed by pyridoxamine 5'-phosphate oxidase: pdxH.
* (R)-S-Lactoylglutathione <=> (R)-Lactate. (R)-S-Lactoylglutathione + H2O <=> Glutathione + (R)-Lactate (R01736, EC 3.1.2.6). Catalysed by hydroxyacylglutathione hydrolase: gloB (NR989_06745).
* O-Acetyl-L-homoserine <=> L-Homoserine. Acetyl-CoA + L-Homoserine <=> CoA + O-Acetyl-L-homoserine (R01776, EC 2.3.1.31). Catalysed by homoserine O-acetyltransferase/O-succinyltransferase: NR989_09975.
* O-Acetyl-L-homoserine <=> L-Homocysteine. O-Acetyl-L-homoserine + Thiosulfate + Thioredoxin + H+ <=> L-Homocysteine + Sulfite + Thioredoxin disulfide + Acetate (R02026). Catalysed by O-acetylhomoserine (thiol)-lyase: NR989_01610.
* Arachidonate <=> Phosphatidylcholine. Phosphatidylcholine + H2O <=> 1-Acyl-sn-glycero-3-phosphocholine + Arachidonate (R01317, EC 3.1.1.4). Catalysed by phospholipase A1/A2: NR989_09845.
* Nicotinamide-beta-riboside <=> Nicotinamide D-ribonucleotide. Nicotinamide D-ribonucleotide + H2O <=> Nicotinamide-beta-riboside + Orthophosphate (R02323, EC 3.1.3.5). Catalysed by 5'/3'-nucleotidase: surE.
* Nicotinamide D-ribonucleotide <=> NAD+. ATP + Nicotinamide D-ribonucleotide <=> Diphosphate + NAD+ (R00137, EC 2.7.7.18). Catalysed by nicotinate-nucleotide adenylyltransferase: nadD.
* Nicotinamide D-ribonucleotide <=> Nicotinate D-ribonucleotide. Nicotinamide D-ribonucleotide + H2O <=> Nicotinate D-ribonucleotide + Ammonia (R02322, EC 3.5.1.42). Catalysed by nicotinamide-nucleotide amidase: NR989_03355.
* Deoxyuridine <=> dUMP. dUMP + H2O <=> Deoxyuridine + Orthophosphate (R02102, EC 3.1.3.5). Catalysed by 5'/3'-nucleotidase: surE.
* (R)-S-Lactoylglutathione <=> Methylglyoxal. (R)-S-Lactoylglutathione <=> Glutathione + Methylglyoxal (R02530, EC 4.4.1.5). Catalysed by lactoylglutathione lyase: gloA (NR989_07885).
* beta-D-Fructose 6-phosphate <=> alpha-D-Glucose 6-phosphate. alpha-D-Glucose 6-phosphate <=> beta-D-Fructose 6-phosphate (R02740, EC 5.3.1.9). Catalysed by glucose-6-phosphate isomerase: pgi.
* 3-Oxoacyl-[acyl-carrier protein] <=> (3R)-3-Hydroxyacyl-[acyl-carrier protein]. (3R)-3-Hydroxyacyl-[acyl-carrier protein] + NADP+ <=> 3-Oxoacyl-[acyl-carrier protein] + NADPH + H+ (R02767, EC 1.1.1.100). Catalysed by 3-oxoacyl-[acyl-carrier protein] reductase: fabG, NR989_10590.
* (3R)-3-Hydroxyacyl-[acyl-carrier protein] <=> trans-2,3-Dehydroacyl-[acyl-carrier protein]. (3R)-3-Hydroxyacyl-[acyl-carrier protein] <=> trans-2,3-Dehydroacyl-[acyl-carrier protein] + H2O (R10208, EC 4.2.1.59). Catalysed by 3-hydroxyacyl-[acyl-carrier protein] dehydratase / trans-2-decenoyl-[acyl-carrier protein] isomerase: fabA; 3-hydroxyacyl-[acyl-carrier-protein] dehydratase: fabZ.
* UDP-N-acetylmuramoyl-L-alanine <=> UDP-N-acetylmuramoyl-L-alanyl-D-glutamate. ATP + UDP-N-acetylmuramoyl-L-alanine + D-Glutamate <=> ADP + Orthophosphate + UDP-N-acetylmuramoyl-L-alanyl-D-glutamate (R02783, EC 6.3.2.9). Catalysed by UDP-N-acetylmuramoylalanine--D-glutamate ligase: murD (NR989_08475).
* UDP-N-acetylmuramoyl-L-alanyl-gamma-D-glutamyl-L-lysine <=> UDPMurNAc(oyl-L-Ala-D-gamma-Glu-L-Lys-D-Ala-D-Ala). ATP + UDP-N-acetylmuramoyl-L-alanyl-gamma-D-glutamyl-L-lysine + D-Alanyl-D-alanine <=> ADP + Orthophosphate + UDPMurNAc(oyl-L-Ala-D-gamma-Glu-L-Lys-D-Ala-D-Ala) (R04573, EC 6.3.2.10). Catalysed by UDP-N-acetylmuramoyl-tripeptide--D-alanyl-D-alanine ligase: NR989_08485.
* UDPMurNAc(oyl-L-Ala-D-gamma-Glu-L-Lys-D-Ala-D-Ala) <=> MurAc(oyl-L-Ala-D-gamma-Glu-L-Lys-D-Ala-D-Ala)-diphospho-undecaprenol. UDPMurNAc(oyl-L-Ala-D-gamma-Glu-L-Lys-D-Ala-D-Ala) + di-trans,poly-cis-Undecaprenyl phosphate <=> UMP + MurAc(oyl-L-Ala-D-gamma-Glu-L-Lys-D-Ala-D-Ala)-diphospho-undecaprenol (R05629, EC 2.7.8.13). Catalysed by phospho-N-acetylmuramoyl-pentapeptide-transferase: mraY.
* MurAc(oyl-L-Ala-D-gamma-Glu-L-Lys-D-Ala-D-Ala)-diphospho-undecaprenol <=> Undecaprenyl-diphospho-N-acetylmuramoyl-(N-acetylglucosamine)-L-alanyl-gamma-D-glutamyl-L-lysyl-D-alanyl-D-alanine. MurAc(oyl-L-Ala-D-gamma-Glu-L-Lys-D-Ala-D-Ala)-diphospho-undecaprenol + UDP-N-acetyl-alpha-D-glucosamine <=> Undecaprenyl-diphospho-N-acetylmuramoyl-(N-acetylglucosamine)-L-alanyl-gamma-D-glutamyl-L-lysyl-D-alanyl-D-alanine + UDP (R05662, EC 2.4.1.227). Catalysed by UDP-N-acetylglucosamine--N-acetylmuramyl-(pentapeptide) pyrophosphoryl-undecaprenol N-acetylglucosamine transferase: murG.
* XTP <=> Xanthosine 5'-phosphate. XTP + H2O <=> Xanthosine 5'-phosphate + Diphosphate (R02720, EC 3.6.1.66). Catalysed by XTP/dITP diphosphohydrolase: rdgB.
* Pantetheine <=> Pantetheine 4'-phosphate. ATP + Pantetheine <=> ADP + Pantetheine 4'-phosphate (R02971, EC 2.7.1.33). Catalysed by type III pantothenate kinase: NR989_10435.
* UDP-N-acetylmuramoyl-L-alanine <=> UDP-N-acetylmuramate. ATP + UDP-N-acetylmuramate + L-Alanine <=> ADP + Orthophosphate + UDP-N-acetylmuramoyl-L-alanine (R03193, EC 6.3.2.8). Catalysed by UDP-N-acetylmuramate--alanine ligase: murC (NR989_08385).
* 3'-AMP <=> Adenosine. 3'-AMP + H2O <=> Adenosine + Orthophosphate (R01562, EC 3.1.3.6). Catalysed by 5'/3'-nucleotidase: surE.
* 3'-UMP <=> Uridine. 3'-UMP + H2O <=> Uridine + Orthophosphate (R01877, EC 3.1.3.6). Catalysed by 5'/3'-nucleotidase: surE.
* Cyanate <=> Carbamate. Cyanate + H+ + HCO3- <=> CO2 + Carbamate (R03546, EC 4.2.1.104). Catalysed by cyanate lyase: cynS (NR989_00870).
* Carbamate <=> Carbamoyl phosphate. ATP + Carbamate <=> ADP + Carbamoyl phosphate (R01395, EC 6.3.5.5). Catalysed by carbamoyl-phosphate synthase large subunit: carB; carbamoyl-phosphate synthase small subunit: carA.
* L-Selenocysteine <=> L-Alanine + Hydrogen selenide. L-Selenocysteine + Reduced acceptor <=> Hydrogen selenide + L-Alanine + Acceptor (R03599, EC 4.4.1.16). Catalysed by cysteine desulfurase / selenocysteine lyase: NR989_08395.
* Hydrogen selenide <=> Selenophosphoric acid. ATP + Hydrogen selenide + H2O <=> AMP + Selenophosphoric acid + Orthophosphate (R03595, EC 2.7.9.3). Catalysed by selenide, water dikinase: selD (NR989_04970).
* Linoleate <=> Phosphatidylcholine. Phosphatidylcholine + H2O <=> 1-Acyl-sn-glycero-3-phosphocholine + Linoleate (R07064, EC 3.1.1.4). Catalysed by phospholipase A1/A2: NR989_09845.
* Glutaminyl-tRNA <=> L-Glutamine. ATP + L-Glutamine + tRNA(Gln) <=> AMP + Diphosphate + Glutaminyl-tRNA (R03652, EC 6.1.1.18). Catalysed by glutaminyl-tRNA synthetase: glnS (NR989_04755).
* Glutaminyl-tRNA <=> L-Glutamyl-tRNA(Gln). Glutaminyl-tRNA + L-Glutamate + Orthophosphate + ADP <=> L-Glutamyl-tRNA(Gln) + L-Glutamine + ATP + H2O (R03905, EC 6.3.5.7). Catalysed by aspartyl-tRNA(Asn)/glutamyl-tRNA(Gln) amidotransferase subunit A: gatA (NR989_03175); aspartyl-tRNA(Asn)/glutamyl-tRNA(Gln) amidotransferase subunit B: gatB (NR989_03180); aspartyl-tRNA(Asn)/glutamyl-tRNA(Gln) amidotransferase subunit C: gatC (NR989_03170).
* 3'-CMP <=> Cytidine. 3'-CMP + H2O <=> Cytidine + Orthophosphate (R02370, EC 3.1.3.6). Catalysed by 5'/3'-nucleotidase: surE.
* L-Selenocystathionine <=> Selenohomocysteine. L-Selenocystathionine + H2O <=> Selenohomocysteine + Ammonia + Pyruvate (R04941, EC 4.4.1.13). Catalysed by cysteine-S-conjugate beta-lyase: NR989_11290.
* Selenohomocysteine <=> L-Selenomethionine. Selenohomocysteine + 5-Methyltetrahydropteroyltri-L-glutamate <=> L-Selenomethionine + Tetrahydropteroyltri-L-glutamate (R09365, EC 2.1.1.13). Catalysed by 5-methyltetrahydrofolate--homocysteine methyltransferase: metH.
* L-Selenomethionine <=> Selenomethionyl-tRNA(Met). ATP + L-Selenomethionine + tRNA(Met) <=> AMP + Diphosphate + Selenomethionyl-tRNA(Met) (R04773, EC 6.1.1.10). Catalysed by methionyl-tRNA synthetase: metG (NR989_04835).
* Guanosine 3'-phosphate <=> Guanosine. Guanosine 3'-phosphate + H2O <=> Guanosine + Orthophosphate (R02148, EC 3.1.3.6). Catalysed by 5'/3'-nucleotidase: surE.
* 1-(1-Alkenyl)-sn-glycero-3-phosphoethanolamine <=> O-1-Alk-1-enyl-2-acyl-sn-glycero-3-phosphoethanolamine. O-1-Alk-1-enyl-2-acyl-sn-glycero-3-phosphoethanolamine + H2O <=> 1-(1-Alkenyl)-sn-glycero-3-phosphoethanolamine + Carboxylate (R07379, EC 3.1.1.4). Catalysed by phospholipase A1/A2: NR989_09845.
* L-Allothreonine <=> L-2-Amino-3-oxobutanoic acid. L-Allothreonine + NADP+ <=> L-2-Amino-3-oxobutanoic acid + NADPH + H+ (R10851, EC 1.1.1.381). Catalysed by 3-hydroxy acid dehydrogenase / malonic semialdehyde reductase: NR989_07130.
* (S)-2-Aminobutanoate <=> 2-Oxobutanoate. (S)-2-Aminobutanoate + 2-Oxoglutarate <=> 2-Oxobutanoate + L-Glutamate (R10991, EC 2.6.1.42). Catalysed by branched-chain amino acid aminotransferase: NR989_08960.
* (S)-2-Aminobutanoate <=> gamma-L-Glutamyl-L-2-aminobutyrate. ATP + L-Glutamate + (S)-2-Aminobutanoate <=> ADP + Orthophosphate + gamma-L-Glutamyl-L-2-aminobutyrate (R10993, EC 6.3.2.2). Catalysed by glutamate---cysteine ligase: gshA.
* gamma-L-Glutamyl-L-2-aminobutyrate <=> Ophthalmate. ATP + gamma-L-Glutamyl-L-2-aminobutyrate + Glycine <=> ADP + Orthophosphate + Ophthalmate (R10994, EC 6.3.2.3). Catalysed by glutathione synthase: gshB.
* H. pylori KDO2-lipid IVA <=> Stearoyl-KDO2-lipid IVA. Octadecanoyl-[acyl-carrier protein] + H. pylori KDO2-lipid IVA <=> Stearoyl-KDO2-lipid IVA + Acyl-carrier protein (R12193, EC 2.3.1.-). Catalysed by Kdo2-lipid IVA lauroyltransferase/acyltransferase: NR989_01230, NR989_08950.
* Acyl-[acyl-carrier protein] <=> Acyl phosphate. Acyl-[acyl-carrier protein] + Orthophosphate <=> Acyl phosphate + Acyl-carrier protein (R12240, EC 2.3.1.274). Catalysed by phosphate acyltransferase: plsX (NR989_04055).
* Acyl-[acyl-carrier protein] + Malonyl-[acyl-carrier protein] <=> 3-Oxoacyl-[acyl-carrier protein] + CO2 + Acyl-carrier protein (R02768, EC 2.3.1.179, 2.3.1.41). Catalysed by 3-oxoacyl-[acyl-carrier-protein] synthase I: fabB; 3-oxoacyl-[acyl-carrier-protein] synthase II: fabF.

Other genes on the map
* ccoN (NR989_01070): cytochrome-c oxidase, cbb3-type subunit I [K00404; EC 7.1.1.9]
* ccoO (NR989_01075): cytochrome-c oxidase, cbb3-type subunit II [K00405]
* ccoP (NR989_01085): cytochrome-c oxidase, cbb3-type subunit III [K00406]
* petA (NR989_02855): ubiquinol-cytochrome c reductase iron-sulfur subunit [K00411; EC 7.1.1.8]
* NR989_02860: cytochrome bc complex cytochrome b subunit [K00412]
* NR989_02865: cytochrome c1 [K00413]
* atpB (NR989_11490): F0F1 ATP synthase subunit A [K02108]
* NR989_11480: F0F1 ATP synthase subunit B [K02109]
* atpE (NR989_11485): F0F1 ATP synthase subunit C [K02110]
* atpA (NR989_11470): F0F1 ATP synthase subunit alpha [K02111; EC 7.1.2.2, 7.2.2.1]
* atpD (NR989_11460): F0F1 ATP synthase subunit beta [K02112; EC 7.1.2.2, 7.2.2.1]
* NR989_11475: F0F1 ATP synthase subunit delta [K02113]
* NR989_11455: F0F1 ATP synthase subunit epsilon [K02114]
* atpG (NR989_11465): F0F1 ATP synthase subunit gamma [K02115]
* waaC (NR989_08920): lipopolysaccharide heptosyltransferase I [K02841; EC 2.4.99.23]
* NR989_08495: penicillin-binding protein 2 [K03587; EC 3.4.16.4]
* NR989_10810: penicillin-binding protein 1A [K05366; EC 2.4.99.28, 3.4.16.4]
* mrdA (NR989_03150): penicillin-binding protein 2 [K05515; EC 3.4.16.4]
* NR989_03140: D-alanyl-D-alanine carboxypeptidase [K07258; EC 3.4.16.4]
* NR989_08530: D-alanyl-D-alanine carboxypeptidase [K07259; EC 3.4.16.4, 3.4.21.-]

Modules complete in this genome
* Valine/isoleucine biosynthesis, pyruvate => valine / 2-oxobutanoate => isoleucine (M00019)
* Shikimate pathway, phosphoenolpyruvate + erythrose-4P => chorismate (M00022)
* Tryptophan biosynthesis, chorismate => tryptophan (M00023)
* C10-C20 isoprenoid biosynthesis, bacteria (M00364)
* Histidine biosynthesis, PRPP => histidine (M00026)
* Ornithine biosynthesis, glutamate => ornithine (M00028)
* De novo purine biosynthesis, PRPP + glutamine => IMP (M00048)
* Adenine ribonucleotide biosynthesis, IMP => ADP,ATP (M00049)
* Guanine ribonucleotide biosynthesis, IMP => GDP,GTP (M00050)
* Pyrimidine ribonucleotide biosynthesis, UMP => UDP/UTP,CDP/CTP (M00052)
* Ectoine biosynthesis, aspartate => ectoine (M00033)
* Deoxyribonucleotide biosynthesis, ADP/GDP/CDP/UDP => dATP/dGTP/dCTP/dUTP (M00053)
* CMP-KDO biosynthesis, ribulose-5P => CMP-KDO (M00063)
* ADP-LDmanHep biosynthesis, sedoheptulose-7P => ADP-LDmanHep (M00064)
* NADH:quinone oxidoreductase, prokaryotes (M00144)
* Succinate dehydrogenase, prokaryotes (M00149)
* Citrate cycle, first carbon oxidation, oxaloacetate => 2-oxoglutarate (M00010)
* Glycolysis, core module involving three-carbon compounds (M00002)
* PRPP biosynthesis, ribose-5P => PRPP (M00005)
* Pentose phosphate pathway, oxidative phase, glucose-6P => ribulose-5P (M00006)
* Glycolysis (Embden-Meyerhof pathway), glucose => pyruvate (M00001)
* NAD biosynthesis, aspartate => quinolinate => NAD (M00115)
* Glutathione biosynthesis, glutamate => glutathione (M00118)
* Proline biosynthesis, glutamate => proline (M00015)
* Lysine biosynthesis, succinyl-DAP pathway, aspartate => lysine (M00016)
* Threonine biosynthesis, aspartate => homoserine => threonine (M00018)
* Coenzyme A biosynthesis, pantothenate => CoA (M00120)
* Heme biosynthesis, plants and bacteria, glutamate => heme (M00121)
* Biotin biosynthesis, pimeloyl-ACP/CoA => biotin (M00123)
* Cytochrome bc1 complex respiratory unit (M00151)
* UDP-Glc biosynthesis, Glc => UDP-Glc (M00549)
* Glycine cleavage system (M00621)
* Sulfur oxidation, SOX system, thiosulfate => sulfate (M00595)
* Isoleucine biosynthesis, threonine => 2-oxobutanoate => isoleucine (M00570)
* Pimeloyl-ACP biosynthesis, BioC-BioH pathway, malonyl-ACP => pimeloyl-ACP (M00572)
* F-type ATPase, prokaryotes and chloroplasts (M00157)
* Leucine biosynthesis, 2-oxoisovalerate => 2-oxoisocaproate (M00432)
* Fatty acid biosynthesis, initiation (M00082)
* Fatty acid biosynthesis, elongation (M00083)
* Pyruvate oxidation, pyruvate => acetyl-CoA (M00307)
* Phosphatidylethanolamine (PE) biosynthesis, PA => PS => PE (M00093)
* Arginine biosynthesis, ornithine => arginine (M00844)
* Siroheme biosynthesis, glutamyl-tRNA => siroheme (M00846)
* Glycogen biosynthesis, glucose-1P => glycogen/starch (M00854)
* Lipoic acid biosynthesis, plants and bacteria, octanoyl-ACP => dihydrolipoyl-E2/H (M00881)
* Molybdenum cofactor biosynthesis, GTP => molybdenum cofactor (M00880)
* Pyrimidine deoxyribonucleotide biosynthesis, UDP => dTTP (M00938)
* UDP-GlcNAc biosynthesis, prokaryotes, Fru-6P => UDP-GlcNAc (M00909)
* UDP-MurNAc biosynthesis, Fru-6P => UDP-MurNAc (M00995)
* PreQ1 biosynthesis, GTP => 7-Aminomethyl-7-deazaguanine (M00988)
* UDP-GlcA/GalA biosynthesis, UDP-Glc => UDP-GlcA => UDP-GalA (M00999)
* UDP-ManNAc3NAcA biosynthesis, UDP-GlcNAc => UDP-ManNAc3NAcA (M01035)
* UDP-MurNAc biosynthesis, anhMurNAc => UDP-MurNAc (M00996)
* Sulfide oxidation, sulfide => sulfur (M00985)

Related pathways
* Glycolysis / Gluconeogenesis; Citrate cycle (TCA cycle); Pentose phosphate pathway; Pentose and glucuronate interconversions; Fructose and mannose metabolism; Galactose metabolism; Ascorbate and aldarate metabolism; Fatty acid biosynthesis; Fatty acid degradation; Ubiquinone and other terpenoid-quinone biosynthesis; Oxidative phosphorylation; Arginine biosynthesis; Purine metabolism; Pyrimidine metabolism; Alanine, aspartate and glutamate metabolism; Glycine, serine and threonine metabolism; Monobactam biosynthesis; Cysteine and methionine metabolism; Valine, leucine and isoleucine degradation; Valine, leucine and isoleucine biosynthesis; Lysine biosynthesis; Lysine degradation; Arginine and proline metabolism; Carbapenem biosynthesis; Histidine metabolism; Tyrosine metabolism; Phenylalanine metabolism; Tryptophan metabolism; Phenylalanine, tyrosine and tryptophan biosynthesis; Novobiocin biosynthesis; beta-Alanine metabolism; Selenocompound metabolism; Cyanoamino acid metabolism; D-Amino acid metabolism; Glutathione metabolism; Starch and sucrose metabolism; Amino sugar and nucleotide sugar metabolism; Streptomycin biosynthesis; Lipopolysaccharide biosynthesis; O-Antigen nucleotide sugar biosynthesis; Exopolysaccharide biosynthesis; Peptidoglycan biosynthesis; Teichoic acid biosynthesis; Glycerolipid metabolism; Inositol phosphate metabolism; Glycerophospholipid metabolism; Ether lipid metabolism; alpha-Linolenic acid metabolism; Pyruvate metabolism; Glyoxylate and dicarboxylate metabolism; Nitrotoluene degradation; Propanoate metabolism; Butanoate metabolism; C5-Branched dibasic acid metabolism; One carbon pool by folate; Methane metabolism; Carbon fixation by Calvin cycle; Other carbon fixation pathways; Thiamine metabolism; Riboflavin metabolism; Vitamin B6 metabolism; Nicotinate and nicotinamide metabolism; Pantothenate and CoA biosynthesis; Biotin metabolism; Lipoic acid metabolism; Folate biosynthesis; Atrazine degradation; Porphyrin metabolism; Terpenoid backbone biosynthesis; Nitrogen metabolism; Sulfur metabolism; Biosynthesis of various plant secondary metabolites
